Exopolysaccharide biosynthesis - Sinorhizobium meliloti 1021
KEGG pathway sme00543
Organism: Sinorhizobium meliloti 1021 (Prokaryotes > Bacteria > Alphaproteobacteria > Sinorhizobium)
Projected from a reference pathway through KEGG orthologs, so not all of it need apply to this organism.
Class: Metabolism > Glycan biosynthesis and metabolism

Extracellular polysaccharides or exopolysaccharides (EPS) are diverse macromolecules synthesized by microorganisms and secreted into the surrounding environment. Major parts of biofilms for bacterial communities are formed by exopolysaccharides, such as colonic acid, alginate, Psl polysaccharide, poly-N-acetyl-glucosamine and vibrio polysaccharide. Other examples of EPSs include amylovoran and stewartan in plant-pathogenic bacteria, as well as industrially used xanthan.

Genes:
  algI (SM_b20843): probable alginate biosynthesis protein [K19294]
  SMc01551: Membrane bound O-acyl transferase [K19294]
  cysE (SMc02113): Probable serine acetyltransferase [K00640; EC 2.3.1.30]
  exoY (SM_b20946): exopolysaccharide production protein [K16566]
  SM_b21071: putative undecaprenyl-phosphate galactosephosphotransferase [K16566]
  exoA (SM_b20957): exopolysaccharide biosynthesis protein ExoA [K16557; EC 2.4.-.-]
  exoL (SM_b20956): putative glucosyltransferase protein [K16558; EC 2.-.-.-]
  exoM (SM_b20958): probable exopolysaccharide biosynthesis protein ExoM [K16556; EC 2.4.-.-]
  exoZ (SM_b20943): acetyltransferase protein [K16568]
  exoO (SM_b20959): probable exopolysaccharide biosynthesis protein exoU [K16555; EC 2.4.-.-]
  exoU (SM_b20948): glucosyltransferase [K16564; EC 2.4.-.-]
  exoW (SM_b21690): glucosyltransferase protein [K16562; EC 2.4.-.-]
  exoH (SM_b20954): succinyltransferase protein [K16560]
  exoV (SM_b20949): putative pyruvyltransferase [K16563]
